Histidine metabolism in Staphylococcus aureus A6300
Subsystem of AGORA2 Staphylococcus aureus A6300, a genome-scale metabolic model of Staphylococcus aureus A6300, version 2.01. It holds 17 reactions and 16 genes.

- ATP + 5-Phospho-alpha-D-ribose 1-diphosphate -> Diphosphate + 1-(5-Phosphoribosyl)-ATP in the cytosol. ATP phosphoribosyltransferase (EC 2.4.2.17), encoded by 553571.3.1215_2.peg. MetaNetX MNXR68424.
- H2O + 1-(5-Phosphoribosyl)-ATP -> H+ + Diphosphate + 1-(5-Phosphoribosyl)-AMP in the cytosol. phosphoribosyl-ATP pyrophosphatase (EC 3.6.1.31), encoded by 553571.3.1207_5_4.peg. MetaNetX MNXR4426.
- H2O + 1-(5-Phosphoribosyl)-AMP -> 1-(5-Phosphoribosyl)-5-[(5-phosphoribosylamino)methylideneamino]imidazole-4-carboxamide in the cytosol. phosphoribosyl-AMP cyclohydrolase (EC 3.5.4.19), encoded by 553571.3.1207_5_4.peg. MetaNetX MNXR4424.
- 1-(5-Phosphoribosyl)-5-[(5-phosphoribosylamino)methylideneamino]imidazole-4-carboxamide <-> 5-[(5-phospho-1-deoxyribulos-1-ylamino)methylideneamino]-1-(5-phosphoribosyl)imidazole-4-carboxamide in the cytosol. 1-(5-phosphoribosyl)-5-[(5-phosphoribosylamino)methylideneamino)imidazole-4-carboxamide isomerase (EC 5.3.1.16), encoded by 553571.3.1209_6.peg. MetaNetX MNXR4439.
- L-glutamine + 5-[(5-phospho-1-deoxyribulos-1-ylamino)methylideneamino]-1-(5-phosphoribosyl)imidazole-4-carboxamide -> 5-Amino-1-(5-Phospho-D-ribosyl)imidazole-4-carboxamide + D-erythro-1-(Imidazol-4-yl)glycerol 3-phosphate + L-glutamate + H+ in the cytosol. Imidazole-glycerol-3-phosphate synthase (EC 2.4.2.-), encoded by 553571.3.1210_7.peg. MetaNetX MNXR31741.
- D-erythro-1-(Imidazol-4-yl)glycerol 3-phosphate -> H2O + 3-(Imidazol-4-yl)-2-oxopropyl phosphate in the cytosol. imidazoleglycerol-phosphate dehydratase (EC 4.2.1.19), encoded by 553571.3.1211_8.peg. MetaNetX MNXR3090.
- 2-Oxoglutarate + L-Histidinol phosphate <-> L-glutamate + 3-(Imidazol-4-yl)-2-oxopropyl phosphate in the cytosol. Histidinol-phosphate aminotransferase (EC 2.6.1.9), encoded by SAIG_RS10990 and SAIG_RS09085. MetaNetX MNXR31722.
- H2O + L-Histidinol phosphate -> L-Histidinol + phosphate in the cytosol. histidinol-phosphatase (EC 3.1.3.15), no gene assigned. MetaNetX MNXR2969.
- H2O + L-Histidinol + 2 NAD+ -> 3 H+ + L-histidine + 2 NADH in the cytosol. histidinol dehydrogenase (EC 1.1.1.23), encoded by 553571.3.1213_15.peg. MetaNetX MNXR2968.
- L-histidine -> Ammonium + Urocanate in the cytosol. Histidase (EC 4.3.1.3), encoded by SAIG_RS11205. MetaNetX MNXR83116.
- H2O + Urocanate -> 4-Imidazolone-5-propanoate in the cytosol. Urocanase (EC 4.2.1.49), encoded by SAIG_RS12850. KEGG R02914; MetaNetX MNXR105150.
- 4-Imidazolone-5-propanoate + H2O -> N-Formimidoyl-L-glutamate + H+ in the cytosol. Imidazolonepropionase (EC 3.5.2.7), encoded by SAIG_RS12855. Rhea 23663; KEGG R02288; MetaNetX MNXR100896.
- N-Formimidoyl-L-glutamate + H2O + H+ -> Formamide + L-glutamate in the cytosol. formimidoylglutamase (EC 3.5.3.8), encoded by SAIG_RS12835. MetaNetX MNXR33152.
- L-Histidinol + NAD+ <-> H+ + L-Histidinal + NADH in the cytosol. L-histidinol:NAD+ oxidoreductase, encoded by SAIG_RS10995. MetaNetX MNXR58251.
- H2O + L-Histidinal + NAD+ -> 2 H+ + L-histidine + NADH in the cytosol. L-histidinal:NAD+ oxidoreductase, encoded by SAIG_RS10995. MetaNetX MNXR59227.
- H2O + imidazole-4-acetaldehyde + NAD+ -> 2 H+ + imidazol-4-ylacetate + NADH in the cytosol. Imidazole Acetaldeyde Dehydrogenase (EC 1.2.1.3), encoded by SAIG_RS08335 or SAIG_RS06840. Rhea 31062; KEGG R04065; MetaNetX MNXR95745.
- H2O + Indole-3-acetamide -> indole-3-acetate + Ammonium in the cytosol. iad[c] amidohydrolase (EC 3.5.1.4), encoded by SAIG_RS06975. MetaNetX MNXR81679.